One subsystem of SRR9205921.asm1 (Gibbons-Lab/2021_microbiome_course_data), a genome-scale metabolic model of an organism or community that the file does not name: 5 reactions and 6 genes.
The model file names no subsystems; reactions are grouped by the subsystem or pathway that their identifiers have in BiGG, VMH, KEGG or MetaCyc, so a group may be only a fragment of its pathway.

- Crotonoyl-CoA + H+ + Nicotinamide adenine dinucleotide - reduced => Butanoyl-CoA + Nicotinamide adenine dinucleotide in the cytosol. Acyl-CoA dehydrogenase (butanoyl-CoA) (EC 1.3.1.44, 1.3.1.9, 1.3.99.2), encoded by k141_79_67.
- H+ + Trans-Hex-2-enoyl-CoA + Nicotinamide adenine dinucleotide - reduced <=> Hexanoyl-CoA (n-C6:0CoA) + Nicotinamide adenine dinucleotide in the cytosol. Acyl-CoA dehydrogenase (hexanoyl-CoA) (EC 1.3.1.44), encoded by k141_79_67.
- Nicotinamide adenine dinucleotide + Octanoyl-CoA (n-C8:0CoA) <=> H+ + Nicotinamide adenine dinucleotide - reduced + Trans-Oct-2-enoyl-CoA in the cytosol. Acyl-CoA dehydrogenase (octanoyl-CoA) (EC 1.3.99.3), encoded by k141_79_67.
- ATP + Coenzyme A + Tetradecanoate (n-C14:0) => AMP + Diphosphate + Tetradecanoyl-CoA (n-C14:0CoA) in the cytosol. Fatty acid  CoA ligase  tetradecanoate, encoded by k141_106_12 or k141_108_80 or k141_110_3 or k141_131_102 or k141_69_240.
- Nicotinamide adenine dinucleotide + Tetradecanoyl-CoA (n-C14:0CoA) <=> H+ + Nicotinamide adenine dinucleotide - reduced + Trans-Tetradec-2-enoyl-CoA in the cytosol. Acyl-CoA dehydrogenase (tetradecanoyl-CoA) (EC 1.3.99.3), encoded by k141_79_67.

Subsystem: Fatty Acid Degradation